# Cardiolipin Biosynthesis CL(i-14:0/15:0/a-17:0/a-25:0) (SMP0681134)

Organism: Rattus norvegicus
Category: Metabolite Pathway / Metabolic
Propagated by homology from SMP0233133

## Summary
Cardiolipin (CL) is an important component of the inner mitochondrial membrane where it constitutes about 20% of the total lipid composition. It is essential for the optimal function of numerous enzymes that are involved in mitochondrial energy metabolism (Wikipedia). Cardiolipin biosynthesis occurs mainly in the mitochondria, but there also exists an alternative synthesis route for CDP-diacylglycerol that takes place in the endoplasmic reticulum. This second route may supplement this pathway. All membrane-localized enzymes are coloured dark green in the image. First, dihydroxyacetone phosphate (or glycerone phosphate) from glycolysis is used by the cytosolic enzyme glycerol-3-phosphate dehydrogenase [NAD(+)] to synthesize sn-glycerol 3-phosphate. Second, the mitochondrial outer membrane enzyme glycerol-3-phosphate acyltransferase esterifies an acyl-group to the sn-1 position of sn-glycerol 3-phosphate to form 1-acyl-sn-glycerol 3-phosphate (lysophosphatidic acid or LPA). Third, the enzyme 1-acyl-sn-glycerol-3-phosphate acyltransferase converts LPA into phosphatidic acid (PA or 1,2-diacyl-sn-glycerol 3-phosphate) by esterifying an acyl-group to the sn-2 position of the glycerol backbone. PA is then transferred to the inner mitochondrial membrane to continue cardiolipin synthesis. Fourth, magnesium-dependent phosphatidate cytidylyltransferase catalyzes the conversion of PA into CDP-diacylglycerol. Fifth, CDP-diacylglycerol--glycerol-3-phosphate 3-phosphatidyltransferase synthesizes phosphatidylglycerophosphate (PGP). Sixth, phosphatidylglycerophosphatase and protein-tyrosine phosphatase dephosphorylates PGP to form phosphatidylglycerol (PG). Last, cardiolipin synthase catalyzes the synthesis of cardiolipin by transferring a phosphatidyl group from a second CDP-diacylglycerol to PG. It requires a divalent metal cation cofactor.

## References
PMID 15057822, PMID 22673903, PMID 15489334, PMID 15632090